Pantothenate and CoA biosynthesis in Leuconostoc carnosum (strain JB16)
Subsystem of Path2Models BMID000000142592, a genome-scale metabolic model of Leuconostoc carnosum (strain JB16). It holds 15 reactions and 13 genes.
The model assigns no subsystems; reactions are grouped by the KEGG pathway of their KEGG reaction, so a group may be only a fragment of its pathway. Arrows are two-way because the pipeline did not curate directions.

1. pyruvate:pyruvate acetaldehydetransferase (decarboxylating) (MNXR392_i), EC 2.2.1.6, 4.1.3.18
   H(+) + 2 pyruvate ⇌ CO(2) + 2-acetyllactate  (intracellular)
   Genes: C270_01990 or C270_07125 or C270_07130
   KEGG R00006, R00226

2. 2,3-Dihydroxy-3-methylbutanoate:NADP+ oxidoreductase (isomerizing) (MNXR3145_i), EC 1.1.1.86
   H(+) + 2-acetyllactate + NADPH ⇌ NADP(+) + 2,3-dihydroxy-3-methylbutanoate  (intracellular)
   Genes: C270_07120
   KEGG R03051, R04439

3. 2,3-Dihydroxy-3-methylbutanoate hydro-lyase (MNXR1535_i), EC 4.2.1.9
   2,3-dihydroxy-3-methylbutanoate ⇌ H2O + 3-methyl-2-oxobutanoate  (intracellular)
   Genes: C270_01240
   KEGG R01209, R04441

4. L-Valine:2-oxoglutarate aminotransferase (MNXR32586_i), EC 2.6.1.42, 2.6.1.6
   3-methyl-2-oxobutanoate + L-glutamate ⇌ L-valine zwitterion + 2-oxoglutarate  (intracellular)
   Genes: C270_03365
   KEGG R01214

5. (R)-Pantoate:NADP+ 2-oxidoreductase (MNXR1788_i), EC 1.1.1.169
   H(+) + NADPH + 2-dehydropantoate ⇌ NADP(+) + (R)-pantoate  (intracellular)
   Genes: C270_02730 or C270_06995
   KEGG R02472

6. N-[(R)-4'-Phosphopantothenoyl]-L-cysteine carboxy-lyase (MNXR4382_i), EC 4.1.1.36
   H(+) + N-[(R)-4-phosphonatopantothenoyl]-L-cysteinate ⇌ CO(2) + D-pantetheine 4'-phosphate  (intracellular)
   Genes: C270_03415
   KEGG R03269

7. ATP:pantothenate 4'-phosphotransferase (MNXR5843_i), EC 2.7.1.33, 2.7.1.34
   H(+) + D-pantetheine 4'-phosphate + ADP ⇌ pantetheine + ATP  (intracellular)
   Genes: C270_00660
   KEGG R02971

8. ATP:pantetheine-4'-phosphate adenylyltransferase (MNXR4514_i), EC 2.7.7.3
   H(+) + ATP + D-pantetheine 4'-phosphate ⇌ diphosphate(3-) + 3'-dephospho-CoA(2-)  (intracellular)
   Genes: C270_05580
   KEGG R03035

9. ATP:dephospho-CoA 3'-phosphotransferase (MNXR1772_i), EC 2.7.1.24
   H(+) + CoA + ADP ⇌ ATP + 3'-dephospho-CoA(2-)  (intracellular)
   Genes: C270_06335
   KEGG R00130

10. Dephospho-CoA nucleotidohydrolase (MNXR1773_i), EC 3.6.1.9
   H2O + 3'-dephospho-CoA(2-) ⇌ 2 H(+) + AMP + D-pantetheine 4'-phosphate  (intracellular)
   Genes: C270_05580
   KEGG R03036

11. (R)-4'-Phosphopantothenate:L-cysteine ligase (MNXR4401_i), EC 6.3.2.5
   H(+) + diphosphate(3-) + AMP + N-[(R)-4-phosphonatopantothenoyl]-L-cysteinate ⇌ ATP + (R)-4'-phosphopantothenate + L-cysteine zwitterion  (intracellular)
   Genes: C270_03415
   KEGG R04230

12. (R)-4'-Phosphopantothenate:L-cysteine ligase (MNXR4400_i), EC 6.3.2.5
   (R)-4'-phosphopantothenate + L-cysteine zwitterion + CTP(3-) ⇌ H(+) + diphosphate(3-) + CMP + N-[(R)-4-phosphonatopantothenoyl]-L-cysteinate  (intracellular)
   Genes: C270_03415
   KEGG R04231

13. ATP:pantothenate 4'-phosphotransferase (MNXR15661_i), EC 2.7.1.33
   H(+) + N-[(R)-4-phosphonatopantothenoyl]-L-cysteinate + ADP ⇌ ATP + N-[(R)-pantothenoyl]-L-cysteinate  (intracellular)
   Genes: C270_00660
   KEGG R04391

14. ATP:pantothenate 4'-phosphotransferase (MNXR4362_i), EC 2.7.1.33
   H(+) + (R)-4'-phosphopantothenate + ADP ⇌ ATP + (R)-pantothenate  (intracellular)
   Genes: C270_00660
   KEGG R03018

15. CoA:apo-[acyl-carrier-protein] pantetheinephosphotransferase (MNXR35618_i), EC 2.7.8.-, 2.7.8.7
   CoA + apo-[acyl-carrier protein] ⇌ adenosine 3',5'-bisphosphate + holo-[acyl-carrier protein]  (intracellular)
   Genes: C270_06890
   KEGG R01625